Pathway: Cyanoamino acid metabolism - Escherichia coli UMNK88 (ETEC, porcine)
KEGG pathway eun00460
Organism: Escherichia coli UMNK88 (ETEC, porcine) (Prokaryotes > Bacteria > Enterobacteria > Escherichia)
Genes are placed on KEGG's reference pathway by orthology. The organism may not use every step.
Class: Metabolism > Metabolism of other amino acids

[Reactions]
  L-Aspartate => L-Asparagine. ATP + L-Aspartate + Ammonia <=> AMP + Diphosphate + L-Asparagine (R00483, EC 6.3.1.1). Catalysed by aspartate--ammonia ligase: asnA (UMNK88_4556).
  L-Asparagine => L-Aspartate. L-Asparagine + H2O <=> L-Aspartate + Ammonia (R00485, EC 3.5.1.1). Catalysed by L-asparaginase: UMNK88_2232, UMNK88_3654; L-asparaginase / beta-aspartyl-peptidase: UMNK88_869.
  3-Cyano-L-alanine => gamma-Glutamyl-beta-cyanoalanine. 3-Cyano-L-alanine + L-Glutamate <=> gamma-Glutamyl-beta-cyanoalanine + H2O (R03970, EC 2.3.2.2). Catalysed by gamma-glutamyltranspeptidase / glutathione hydrolase: ggt (UMNK88_4215).
  3-Aminopropiononitrile => gamma-Glutamyl-beta-aminopropiononitrile. 3-Aminopropiononitrile + L-Glutamate <=> gamma-Glutamyl-beta-aminopropiononitrile + H2O (R03971, EC 2.3.2.2). Catalysed by gamma-glutamyltranspeptidase / glutathione hydrolase: ggt.
  Dhurrin => (S)-4-Hydroxymandelonitrile. Dhurrin + H2O <=> (S)-4-Hydroxymandelonitrile + beta-D-Glucose (R10035, EC 3.2.1.21). Catalysed by beta-glucosidase: UMNK88_2675.
  Glycine <=> L-Serine. 5,10-Methylenetetrahydrofolate + Glycine + H2O <=> Tetrahydrofolate + L-Serine (R00945, EC 2.1.2.1). Catalysed by glycine hydroxymethyltransferase: UMNK88_3204.
  Prunasin => Mandelonitrile. Prunasin + H2O <=> Mandelonitrile + D-Glucose (R02558, EC 3.2.1.21). Catalysed by beta-glucosidase: UMNK88_2675.
  Amygdalin => Prunasin. Prunasin + D-Glucose <=> Amygdalin + H2O (R02985, EC 3.2.1.21). Catalysed by beta-glucosidase: UMNK88_2675.
  Lotaustralin => (2R)-2-Hydroxy-2-methylbutanenitrile. Lotaustralin + H2O <=> (2R)-2-Hydroxy-2-methylbutanenitrile + beta-D-Glucose (R10039, EC 3.2.1.21). Catalysed by beta-glucosidase: UMNK88_2675.
  Linamarin => Acetone cyanohydrin. Linamarin + H2O <=> Acetone cyanohydrin + beta-D-Glucose (R10040, EC 3.2.1.21). Catalysed by beta-glucosidase: UMNK88_2675.

[Compounds on the reference map, across all species]
Ammonia; Glycine; L-Aspartate; L-Serine; L-Phenylalanine; L-Tyrosine; L-Cysteine; L-Asparagine; L-Valine; Glutamate; L-Isoleucine; Formamide; Mandelonitrile; Prunasin; Hydrogen cyanide; Alanine; Linamarin; 3-Cyano-L-alanine; Acetone cyanohydrin; N-Hydroxy-L-tyrosine; (E)-2-Methylpropanal oxime; (S)-4-Hydroxymandelonitrile; (E)-4-Hydroxyphenylacetaldoxime; Dhurrin; 3-Aminopropiononitrile; gamma-Glutamyl-beta-cyanoalanine; alpha-Aminopropiononitrile; gamma-Amino-gamma-cyanobutanoate; gamma-Glutamyl-beta-aminopropiononitrile; Amygdalin; Lotaustralin; N,N-Dihydroxy-L-tyrosine; Phenylacetonitrile; (Z)-Phenylacetaldehyde oxime; (2R)-2-Hydroxy-2-methylbutanenitrile; (E)-2-Methylbutanal oxime; N-Hydroxy-L-phenylalanine; (E)-Phenylacetaldoxime; N,N-Dihydroxy-L-phenylalanine; N-Hydroxy-L-isoleucine; N,N-Dihydroxy-L-isoleucine; (Z)-2-Methylbutanal oxime; N-Hydroxy-L-valine; N,N-Dihydroxy-L-valine; (Z)-2-Methylpropanal oxime

[Related pathways]
  Alanine, aspartate and glutamate metabolism; Glycine, serine and threonine metabolism; Cysteine and methionine metabolism; Valine, leucine and isoleucine biosynthesis; Tyrosine metabolism; Phenylalanine metabolism; beta-Alanine metabolism; Selenocompound metabolism; D-Amino acid metabolism; Glutathione metabolism; Nitrogen metabolism
